One subsystem of LPL_RA10 (Devlin-Moyer/macaw), a genome-scale metabolic model of Lactiplantibacillus plantarum WCFS1: 3 reactions and 4 genes.

1. enolase;phosphoglycerate enolase;phosphopyruvate hydratase, EC 4.2.1.11
   2-phospho-D-glycerate <-> phosphoenolpyruvate + H2O  (system)
   Genes: lp_0792 or lp_1920

2. pyruvate kinase, EC 2.7.1.40
   ADP + phosphoenolpyruvate + H+ -> ATP + pyruvate  (system)
   Genes: lp_1897

3. 2-dehydro-3-deoxy-phosphogluconate aldolase;2-dehydro-3-deoxy-D-gluconate-6-phosphate D-glyceraldehyde-3-phosphate-lyase (pyruvate-forming);2-dehydro-3-deoxy-D-gluconate-6-phosphate aldolase;2-keto-3-deoxygluconate 6-phosphate aldolase, EC 4.1.2.55, 4.1.2.14
   2-dehydro-3-deoxy-D-gluconate 6-phosphate -> D-glyceraldehyde 3-phosphate + pyruvate  (system)
   Genes: lp_0252

Genes: lp_0792, lp_1920, lp_1897, lp_0252

Subsystem: Entner-Doudoroff pathway III (semi-phosphorylative)